Organism: Saccharomyces cerevisiae S288C
Source: YMDB

Proteins:
Diacylglycerol O-acyltransferase 1 (DGA1, YOR245C, Q08650); Probable 1-acyl-sn-glycerol-3-phosphate acyltransferase (SLC1, YDL052C, P33333); Glycerol-3-phosphate O-acyltransferase 1 (GPT1, YBL011W, P32784); Glycerol-3-phosphate O-acyltransferase 2 (GPT2, YKR067W, P36148); Lysophospholipid acyltransferase (ALE1, YOR175C, Q08548); CTP-dependent diacylglycerol kinase 1 (DGK1, YOR311C, Q12382); Sterol esterase TGL1 (TGL1, YKL140W, P34163); Lipase 2 (TGL2, YDR058C, P54857); Lipase 3 (TGL3, YMR313C, P40308); Lipase 5 (TGL5, YOR081C, Q12043); Lipase 4 (TGL4, YKR089C, P36165); Monoglyceride lipase (YJU3, YKL094W, P28321); Phosphatidic acid phosphohydrolase 1 (PAH1, YMR165C, P32567); Lysophosphatidic acid:oleoyl-CoA acyltransferase 1 (LOA1, YPR139C, Q06508)

Metabolites:
Coenzyme A; CDP; Palmitic acid; Glycerol 3-phosphate; Cytidine triphosphate; Glycerol; cerotic acid; hydron; water; phosphate; PA(16:0/16:1(9Z)); DG(10:0/18:0/0:0); LPA(10:0/0:0); PA(10:0/18:0); TG(10:0/16:1(9Z)/18:0); MG(16:1(9Z)/0:0/0:0)

Reactions of these enzymes among the pathway's metabolites:
1. DG(10:0/18:0/0:0) + Cytidine triphosphate => PA(10:0/18:0) + Hydrogen Ion + CDP; enzyme: CTP-dependent diacylglycerol kinase 1 (DGK1)
2. PA(10:0/18:0) + Water => DG(10:0/18:0/0:0) + Phosphate; enzyme: Phosphatidic acid phosphohydrolase 1 (PAH1)
3. DG(10:0/18:0/0:0) + water => hydron + Palmitic acid + MG(16:1(9Z)/0:0/0:0); enzyme: Lipase 3 (TGL3)
4. MG(16:1(9Z)/0:0/0:0) + water => Palmitic acid + hydron + Glycerol; enzyme: Monoglyceride lipase (YJU3)

Pathway: Triacylglycerol metabolism TG(10:0/16:1(9Z)/18:0) (PW007660)